Pathway: Sulfur cycle - Paraburkholderia sp. DD10
KEGG pathway padd01320
Organism: Paraburkholderia sp. DD10 (Prokaryotes > Bacteria > Betaproteobacteria > Paraburkholderia)
Derived from the reference map by orthology, which does not show that the pathway is active here.
Only part of this genome's gene assignments is listed here.
Class: Pathway map

## Reactions
* Sulfate => Adenylyl sulfate. ATP + Sulfate <=> Diphosphate + Adenylyl sulfate (R00529, EC 2.7.7.4). Catalysed by sulfate adenylyltransferase subunit 2: cysD (ACOCG7_15950).
* Thiosulfate => Sulfate. Thiosulfate + 5 H2O + 8 Ferricytochrome c <=> 2 Sulfate + 8 Ferrocytochrome c + 10 H+ (R10151). Catalysed by sulfane dehydrogenase subunit SoxC: soxC (ACOCG7_21195).
